# Cardiolipin Biosynthesis CL(14:0/14:0/16:1(11Z)/20:0) (PW008177)

Organism: Saccharomyces cerevisiae S288C
Source: YMDB

## Proteins
Probable 1-acyl-sn-glycerol-3-phosphate acyltransferase (SLC1, YDL052C, P33333); Glycerol-3-phosphate O-acyltransferase 1 (GPT1, YBL011W, P32784); Glycerol-3-phosphate O-acyltransferase 2 (GPT2, YKR067W, P36148); Lysophospholipid acyltransferase (ALE1, YOR175C, Q08548); CDP-diacylglycerol--glycerol-3-phosphate 3-phosphatidyltransferase (PGS1, YCL004W, P25578); Phosphatidate cytidylyltransferase (CDS1, YBR029C, P38221); Cardiolipin synthase (CRD1, YDL142C, Q07560); Lipase 5 (TGL5, YOR081C, Q12043); Lipase 4 (TGL4, YKR089C, P36165); Phosphatidylglycerophosphatase GEP4, mitochondrial (GEP4, YHR100C, P38812); Taz1p (N1NWI7); Cld1p (N1P9W4); Mitochondrial distribution and morphology protein 35 (MDM35, YKL053C-A, O60200); Mitochondrial distribution and morphology protein 10 (MDM10, YAL010C, P18409); Maintenance of mitochondrial morphology protein 1 (MMM1, YLL006W, P41800); Mitochondrial distribution and morphology protein 34 (MDM34, YGL219C, P53083); Phosphatidate cytidylyltransferase, mitochondrial (TAM41, YGR046W, P53230); Protein UPS1, mitochondrial (UPS1, YLR193C, Q05776); Lysophosphatidic acid:oleoyl-CoA acyltransferase 1 (LOA1, YPR139C, Q06508); Mitochondrial distribution and morphology protein 12 (MDM12, YOL009C, Q92328)

## Metabolites
Coenzyme A; Glycerol 3-phosphate; Pyrophosphate; LPA(16:0/0:0); Cytidine triphosphate; Palmityl-CoA; Dihydroxyacetone phosphate; Cytidine monophosphate; NADPH; NADP; hexadec-2-enoyl-CoA; palmitoyl-CoA; hydron; water; phosphate; PA(16:0/16:1(9Z)); CL(14:0/14:0/16:1(11Z)/20:0); 1-MLCL(0:0/16:0/16:0/16:0); 2-MLCL(16:0/16:0/16:0/0:0); CDP-DG(14:0/14:0); CDP-DG(16:1(11Z)/20:0); PA(14:0/14:0); PG(14:0/14:0); Glycerone phosphate; PGP(14:0/14:0)

## Reactions of these enzymes among the pathway's metabolites
1. PA(14:0/14:0) + hydron + Cytidine triphosphate => Pyrophosphate + CDP-DG(14:0/14:0); enzyme: Phosphatidate cytidylyltransferase (CDS1), Phosphatidate cytidylyltransferase, mitochondrial (TAM41)
2. CDP-DG(14:0/14:0) + Glycerol 3-phosphate => PGP(14:0/14:0) + hydron + Cytidine monophosphate; enzyme: CDP-diacylglycerol--glycerol-3-phosphate 3-phosphatidyltransferase (PGS1)
3. PGP(14:0/14:0) + water => phosphate + PG(14:0/14:0); enzyme: Phosphatidylglycerophosphatase GEP4, mitochondrial (GEP4)
4. PG(14:0/14:0) + CDP-DG(16:1(11Z)/20:0) => Cytidine monophosphate + Hydrogen Ion + CL(14:0/14:0/16:1(11Z)/20:0); enzyme: Cardiolipin synthase (CRD1)
5. CL(14:0/14:0/16:1(11Z)/20:0) => 1-MLCL(0:0/16:0/16:0/16:0); enzyme: Cld1p (N1P9W4)
6. 2-MLCL(16:0/16:0/16:0/0:0) => CL(14:0/14:0/16:1(11Z)/20:0); enzyme: Taz1p (N1NWI7)